Butirosin and neomycin biosynthesis in Mycobacterium smegmatis (strain ATCC 700084 / mc(2)155)
Subsystem of Path2Models BMID000000141548, a genome-scale metabolic model of Mycobacterium smegmatis (strain ATCC 700084 / mc(2)155). It holds 3 reactions and 2 genes.
The model assigns no subsystems; reactions are grouped by the KEGG pathway of their KEGG reaction, so a group may be only a fragment of its pathway. Arrows are two-way because the pipeline did not curate directions.

1. ATP:D-glucose 6-phosphotransferase, EC 2.7.1.1, 2.7.1.2
   H(+) + beta-D-glucose 6-phosphate(2-) + ADP ⇌ ATP + D-glucopyranose  (intracellular)
   Genes: MSMEG_1363

2. FMNH2:NADP+ oxidoreductase, EC 1.5.1.-, 1.5.1.29, 1.5.1.38, 1.5.1.39
   2 H(+) + flavin mononucleotide + NADPH ⇌ FMNH2 + NADP(+)  (intracellular)
   Genes: MSMEG_2800

3. FMNH2:NAD+ oxidoreductase, EC 1.5.1.-, 1.5.1.29, 1.5.1.39, 1.5.1.41, 1.5.1.42
   2 H(+) + NADH(2-) + flavin mononucleotide ⇌ FMNH2 + NAD(+)  (intracellular)
   Genes: MSMEG_2800